One subsystem of AGORA2 Salmonella enterica subsp enterica serovar Enteritidis str 576709, a genome-scale metabolic model of Salmonella enterica subsp enterica serovar Enteritidis str 576709, version 2.01: 13 reactions and 24 genes.

1. Alanyl Aminopeptidase (Cys-Gly), EC 3.4.11.1, 3.4.11.2, 3.4.11.23, 3.4.13.-, 3.4.13.18
   L-cysteinylglycine + Water → L-cysteine + Glycine  (cytosol)
   Genes: (SEEE6709_RS38935 or WP_001018214.1) or SEEE6709_RS30040 or SEEE6709_RS26565 or SEEE6709_RS32210 or SEEE6709_RS27070 or (SEEE6709_RS27805 or WP_000133534.1) or (SEEE6709_RS39185 or SEEE6709_RS27070)

2. Gamma-Glutamylcysteine Synthetase, EC 6.3.2.2
   ATP + L-cysteine + L-glutamate → ADP + gamma-L-Glutamyl-L-cysteine + proton + hydrogenphosphate  (cytosol)
   Genes: WP_001196907.1 or WP_000611821.1 or SEEE6709_RS43620

3. Glutathione Synthetase, EC 6.3.2.3
   ATP + gamma-L-Glutamyl-L-cysteine + Glycine → ADP + Reduced glutathione + proton + hydrogenphosphate  (cytosol)
   Genes: WP_000593248.1 or SEEE6709_RS45115

4. Glutathione: 15-HPETE oxidoreductase
   15(S)-HPETE(1-) + 2 Reduced glutathione ⇌ Oxidized glutathione + Water + (15S)-15-Hydroxy-5,8,11-cis-13-trans-eicosatetraenoate  (cytosol)
   Genes: SEEE6709_RS34795 or WP_001181567.1

5. glutathione disulfide reductase, EC 1.8.1.7
   2 Reduced glutathione + Nicotinamide adenine dinucleotide phosphate ⇌ Oxidized glutathione + proton + Nicotinamide adenine dinucleotide phosphate - reduced  (cytosol)
   Genes: SEEE6709_RS28305

6. Glutathione Peroxidase, EC 1.11.1.9
   2 Reduced glutathione + Hydrogen peroxide → Oxidized glutathione + 2 Water  (cytosol)
   Genes: (WP_001181567.1 or SEEE6709_RS34795) or (WP_001181567.1 or SEEE6709_RS34795)

7. Glutathione:poly(4-glutamyl-cysteinyl)glycine 4-glutamylcysteinyltransferase
   (gamma-Glutamylcysteine)n-glycine + Reduced glutathione ⇌ [Glu(-Cys)]n+1-Gly + Glycine  (cytosol)
   Genes: WP_000805107.1

8. (5-L-Glutamyl)-L-Amino-Acid 5-Glutamyltransferase (Cyclizing), EC 2.3.2.4
   gamma-L-Glutamyl-L-cysteine → 5-oxoprolinate + L-cysteine  (cytosol)
   Genes: WP_001219167.1

9. 5-Oxoproline Amidohydrolase (ATP-Hydrolysing) (Ir), EC 3.5.2.9
   5-oxoprolinate + ATP + 2 Water → ADP + L-glutamate + proton + hydrogenphosphate  (cytosol)
   Genes: WP_000105553.1 or SEEE6709_RS45030

10. (5-Glutamyl)-peptide:amino-acid 5-glutamyltransferase, EC 2.3.2.2
   L-3-Cyanoalanine + L-glutamate + proton ⇌ gamma-Glutamyl-beta-cyanoalanine + Water  (cytosol)
   Genes: SEEE6709_RS28080

11. (5-Glutamyl)-peptide:amino-acid 5-glutamyltransferase, EC 2.3.2.2
   L-3-Cyanoalanine + L-glutamate + 2 proton → gamma-Glutamyl-3-aminopropiononitrile + Carbon dioxide + Water  (cytosol)
   Genes: SEEE6709_RS28080

12. Gamma-glutamyltransferase, EC 2.3.2.2
   L-cysteinylglycine + L-glutamate → Reduced glutathione + Water  (cytosol)
   Genes: SEEE6709_RS28080

13. trypanothione:hydroperoxide oxidoreductase
   N1,N8-Bis(glutathionyl)spermidine + Hydroperoxide ⇌ Water + ROH + Trypanothione disulfide  (cytosol)
   Genes: WP_001068686.1 or WP_000152297.1

Genes: SEEE6709_RS28080, SEEE6709_RS38935, WP_001018214.1, SEEE6709_RS30040, SEEE6709_RS26565, SEEE6709_RS32210, SEEE6709_RS27070, SEEE6709_RS27805, WP_000133534.1, SEEE6709_RS39185, WP_001196907.1, WP_000611821.1, SEEE6709_RS43620, SEEE6709_RS34795, WP_001181567.1, SEEE6709_RS28305, WP_000593248.1, SEEE6709_RS45115, WP_000105553.1, SEEE6709_RS45030, WP_000805107.1, WP_001068686.1, WP_000152297.1, WP_001219167.1

Subsystem: Glutathione metabolism